One subsystem of SRR9274600.asm1 (Gibbons-Lab/2021_microbiome_course_data), a genome-scale metabolic model of an organism or community that the file does not name: 15 reactions and 18 genes.
The model file names no subsystems; reactions are grouped by the subsystem or pathway that their identifiers have in BiGG, VMH, KEGG or MetaCyc, so a group may be only a fragment of its pathway.

- D-Glucose 6-phosphate + Nicotinamide adenine dinucleotide phosphate ⇌ 6-phospho-D-glucono-1,5-lactone + H+ + Nicotinamide adenine dinucleotide phosphate - reduced in the cytosol. Glucose 6-phosphate dehydrogenase (EC 1.1.1.363, 1.1.1.49), encoded by k141_187_1.
- 6-phospho-D-glucono-1,5-lactone + H2O → 6-Phospho-D-gluconate + H+ in the cytosol. 6-phosphogluconolactonase (EC 3.1.1.31), encoded by k141_187_1 or k141_187_2 or k141_61_19 or k141_75_71.
- 6-Phospho-D-gluconate → 2-Dehydro-3-deoxy-D-gluconate 6-phosphate + H2O in the cytosol. 6-phosphogluconate dehydratase (EC 4.2.1.12), encoded by k141_106_59.
- 2-Dehydro-3-deoxy-D-gluconate 6-phosphate → Glyceraldehyde 3-phosphate + Pyruvate in the cytosol. 2-dehydro-3-deoxy-phosphogluconate aldolase (EC 4.1.2.14, 4.1.2.55), encoded by k141_189_73.
- Glyceraldehyde 3-phosphate + Sedoheptulose 7-phosphate ⇌ D-Erythrose 4-phosphate + D-Fructose 6-phosphate in the cytosol. Transaldolase (EC 2.2.1.2), encoded by k141_67_28.
- Sedoheptulose 1,7-bisphosphate ⇌ Dihydroxyacetone phosphate + D-Erythrose 4-phosphate in the cytosol. Sedoheptulose 1,7-bisphosphate D-glyceraldehyde-3-phosphate-lyase (EC 4.1.2.13), encoded by k141_76_37.
- D-Erythrose 4-phosphate + D-Xylulose 5-phosphate ⇌ D-Fructose 6-phosphate + Glyceraldehyde 3-phosphate in the cytosol. Transketolase (EC 2.2.1.1), encoded by k141_125_87.
- Alpha-D-Ribose 5-phosphate + D-Xylulose 5-phosphate ⇌ Glyceraldehyde 3-phosphate + Sedoheptulose 7-phosphate in the cytosol. Transketolase (EC 2.2.1.1), encoded by k141_125_87.
- ATP + Sedoheptulose 7-phosphate → ADP + H+ + Sedoheptulose 1,7-bisphosphate in the cytosol. Phosphofructokinase (s7p) (EC 2.7.1.11), encoded by k141_106_43 or k141_109_171 or k141_21_23.
- H2O + Sedoheptulose 1,7-bisphosphate → Phosphate + Sedoheptulose 7-phosphate in the cytosol. Sedoheptulose-bisphosphatase (EC 3.1.3.11, 3.1.3.37), encoded by k141_105_33.
- 6-Phospho-D-gluconate + Nicotinamide adenine dinucleotide phosphate → CO2 + Nicotinamide adenine dinucleotide phosphate - reduced + D-Ribulose 5-phosphate in the cytosol. Phosphogluconate dehydrogenase (EC 1.1.1.351, 1.1.1.44), encoded by k141_105_41.
- D-Ribulose 5-phosphate ⇌ D-Xylulose 5-phosphate in the cytosol. Ribulose 5-phosphate 3-epimerase (EC 5.1.3.1), encoded by k141_127_14.
- Alpha-D-Ribose 5-phosphate ⇌ D-Ribulose 5-phosphate in the cytosol. Ribose-5-phosphate isomerase (EC 5.3.1.6), encoded by k141_106_9 or k141_125_88.
- D-Glucose 6-phosphate ⇌ Beta D glucose 6 phosphate in the cytosol. Glucose 6 phosphate isomerase (EC 5.1.3.15, 5.3.1.9), encoded by k141_109_33.
- Beta D glucose 6 phosphate + Nicotinamide adenine dinucleotide phosphate → 6-phospho-D-glucono-1,5-lactone + H+ + Nicotinamide adenine dinucleotide phosphate - reduced in the cytosol. Beta-D-Glucose-6-phosphate NADP+ 1-oxoreductase (EC 1.1.1.363, 1.1.1.49), encoded by k141_187_1.

Subsystem: Pentose phosphate pathway